One subsystem of PC (cumbof/muODE), a genome-scale metabolic model of an organism or community that the file does not name: 7 reactions and 1 gene.

reaction | equation | compartment | EC | gene rule | PMID
fumarate reductase | Fumarate + Menaquinol 8 -> Succinate + Menaquinone 8 | cytosol | 1.3.5.1 | CP102288_1_1916 | -
fumarate reductase complex (i.e. FRD, involved in anaerobic respiration, repressed in aerobic respiration) | Succinate + Ubiquinone-8 -> Fumarate + Ubiquinol-8 | cytosol | 1.3.5.1 | CP102288_1_1916 | -
fumarate reductase | Fumarate + 2-Demethylmenaquinol 8 -> Succinate + 2-Demethylmenaquinone 8 | cytosol | 1.3.5.1 | CP102288_1_1916 | -
Succinic dehydrogenase | Succinate + Ubiquinone-6 -> Fumarate + Ubiquinol-6 | cytosol | 1.3.5.1 | CP102288_1_1916 | -
fumarate reductase | Fumarate + Menaquinol6 -> Succinate + Menaquinone6 | cytosol | 1.3.5.1 | CP102288_1_1916 | -
succinate dehydrogenase (menaquinol 7:0 proton) | Fumarate [cytosol] + mql7 [extracellular space] <-> Succinate [cytosol] + Menaquinone 7 [extracellular space] | several | 1.3.5.1 | CP102288_1_1916 | -
succinate dehydrogenase (methylmenaquinol 7: 0proton) | Fumarate [cytosol] + methymenaquinol 7 [extracellular space] -> Succinate [cytosol] + methylmenaquinone 7 [extracellular space] | several | 1.3.5.1 | CP102288_1_1916 | -

Subsystem: hydrogen to fumarate electron transfer